Aromatic Compound degradation in Acidaminobacter hydrogenoformans DSM 2784
Subsystem of EMBL GEMs Acidaminobacter hydrogenoformans DSM 2784, a genome-scale metabolic model of Acidaminobacter hydrogenoformans DSM 2784. It holds 3 reactions and 3 genes.
The model file names no subsystems; reactions are grouped by the subsystem or pathway that their identifiers have in BiGG, VMH, KEGG or MetaCyc, so a group may be only a fragment of its pathway.

reaction | equation | compartment | EC | gene rule | PMID
BCOALIG2: 4-hydroxybenzoate--coenzyme A ligase | 4-Hydroxybenzoate + ATP + CoA => AMP + Diphosphate + 4 hydroxybenoyl CoA | cytosol | 6.2.1.27 | - | -
4HBZR: 4-hydroxybenzoylCoA reducatse | 6 H+ + 4 hydroxybenoyl CoA + Ferredoxin (reduced form 4:2) => H2O + Benzoyl-CoA + Ferredoxin (oxidized form 4:2) | cytosol | - | WP_092590347.1 and WP_092592720.1 and WP_092592722.1 | -
BSCT: Benzoylsuccinyl-CoA thiolase | CoA + 4 H+ + O-Succinylbenzoyl-CoA <=> Succinyl-CoA + Benzoyl-CoA | cytosol | - | - | -